One subsystem of AGORA2 Helicobacter pylori Shi112, a genome-scale metabolic model of Helicobacter pylori Shi112, version 2.01: 99 reactions and 6 genes.
Reactions are grouped by the subsystem they have in other AGORA2 strains.

reaction | equation | compartment | EC | gene rule | PMID
2-methylpropionyl-ACPmalonyl-[acyl-carrier-protein] C-acyltransferase (decarboxylating) | 2-methylpropionyl-ACP,isobutyryl-ACP + H+ + Malonyl-[acyl-carrier protein] → 4-methyl-3-oxo-pentanoyl-ACP + acyl carrier protein + CO2 | cytoplasm | 2.3.1.41 | HPSH112_RS01050 and HPSH112_RS04125 | -
4-methyl-3-oxo-pentanoyl-ACPNADP+ oxidoreductase | 4-methyl-3-oxo-pentanoyl-ACP + H+ + NADPH ⇌ 4-methyl-3-hydroxy-pentanoyl-ACP + NADP+ | cytoplasm | 1.1.1.100 | HPSH112_RS04115 or HPSH112_RS02390 | -
3-methylbutanoyl-ACPmalonyl-[acyl-carrier-protein] C-acyltransferase (decarboxylating) | 3-methylbutanoyl-ACP,isovaleryl-ACP + H+ + Malonyl-[acyl-carrier protein] → 5-methyl-3-oxo-hexanoyl-ACP + acyl carrier protein + CO2 | cytoplasm | 2.3.1.41 | HPSH112_RS04125 and HPSH112_RS01050 | -
5-methyl-3-oxo-hexanoyl-ACPNADP+ oxidoreductase | 5-methyl-3-oxo-hexanoyl-ACP + H+ + NADPH ⇌ 5-methyl-3-hydroxy-hexanoyl-ACP + NADP+ | cytoplasm | 1.1.1.100 | HPSH112_RS02390 or HPSH112_RS04115 | -
5-methyl-3-hydroxy-hexanoyl-ACP hydro-lyase | 5-methyl-3-hydroxy-hexanoyl-ACP → 5-methyl-trans-hex-2-enoyl-ACP + H2O | cytoplasm | 4.2.1.59 | - | -
5-methyl-trans-hex-2-enoyl-ACPNAD+ oxidoreductase (A-specific) | 5-methyl-trans-hex-2-enoyl-ACP + H+ + NADH → 5-methyl-hexanoyl-ACP + NAD+ | cytoplasm | 1.3.1.9 | HPSH112_RS00955 | -
5-methyl-hexanoyl-ACPmalonyl-[acyl-carrier-protein] C-acyltransferase (decarboxylating) | 5-methyl-hexanoyl-ACP + H+ + Malonyl-[acyl-carrier protein] → 7-methyl-3-oxo-octanoyl-ACP + acyl carrier protein + CO2 | cytoplasm | 2.3.1.41 | HPSH112_RS01050 and HPSH112_RS04125 | -
7-methyl-3-oxo-octanoyl-ACPNADP+ oxidoreductase | 7-methyl-3-oxo-octanoyl-ACP + H+ + NADPH ⇌ 7-methyl-3-hydroxy-octanoyl-ACP + NADP+ | cytoplasm | 1.1.1.100 | HPSH112_RS02390 or HPSH112_RS04115 | -
7-methyl-3-hydroxy-octanoyl-ACP hydro-lyase | 7-methyl-3-hydroxy-octanoyl-ACP → 7-methyl-trans-oct-2-enoyl-ACP + H2O | cytoplasm | 4.2.1.59 | - | -
7-methyl-trans-oct-2-enoyl-ACPNAD+ oxidoreductase (A-specific) | 7-methyl-trans-oct-2-enoyl-ACP + H+ + NADH → 7-methyl-octanoyl-ACP + NAD+ | cytoplasm | 1.3.1.9 | HPSH112_RS00955 | -
7-methyl-octanoyl-ACPmalonyl-[acyl-carrier-protein] C-acyltransferase (decarboxylating) | 7-methyl-octanoyl-ACP + H+ + Malonyl-[acyl-carrier protein] → 9-methyl-3-oxo-decanoyl-ACP + acyl carrier protein + CO2 | cytoplasm | 2.3.1.41 | HPSH112_RS04125 and HPSH112_RS01050 | -
9-methyl-3-oxo-decanoyl-ACPNADP+ oxidoreductase | 9-methyl-3-oxo-decanoyl-ACP + H+ + NADPH ⇌ 9-methyl-3-hydroxy-decanoyl-ACP + NADP+ | cytoplasm | 1.1.1.100 | HPSH112_RS02390 or HPSH112_RS04115 | -
9-methyl-3-hydroxy-decanoyl-ACP hydro-lyase | 9-methyl-3-hydroxy-decanoyl-ACP → 9-methyl-trans-dec-2-enoyl-ACP + H2O | cytoplasm | 4.2.1.59 | - | -
9-methyl-trans-dec-2-enoyl-ACPNAD+ oxidoreductase (A-specific) | 9-methyl-trans-dec-2-enoyl-ACP + H+ + NADH → 9-methyl-decanoyl-ACP + NAD+ | cytoplasm | 1.3.1.9 | HPSH112_RS00955 | -
9-methyl-decanoyl-ACPmalonyl-[acyl-carrier-protein] C-acyltransferase (decarboxylating) | 9-methyl-decanoyl-ACP + H+ + Malonyl-[acyl-carrier protein] → 11-methyl-3-oxo-dodecanoyl-ACP + acyl carrier protein + CO2 | cytoplasm | 2.3.1.41 | HPSH112_RS01050 and HPSH112_RS04125 | -
11-methyl-3-oxo-dodecanoyl-ACPNADP+ oxidoreductase | 11-methyl-3-oxo-dodecanoyl-ACP + H+ + NADPH ⇌ 11-methyl-3-hydroxy-dodecanoyl-ACP + NADP+ | cytoplasm | 1.1.1.100 | HPSH112_RS02390 or HPSH112_RS04115 | -
11-methyl-3-hydroxy-dodecanoyl-ACP hydro-lyase | 11-methyl-3-hydroxy-dodecanoyl-ACP → 11-methyl-trans-dodec-2-enoyl-ACP + H2O | cytoplasm | 4.2.1.59 | - | -
11-methyl-trans-dodec-2-enoyl-ACPNAD+ oxidoreductase (A-specific) | 11-methyl-trans-dodec-2-enoyl-ACP + H+ + NADH → 11-methyl-dodecanoyl-ACP + NAD+ | cytoplasm | 1.3.1.9 | HPSH112_RS00955 | -
11-methyl-dodecanoyl-ACPmalonyl-[acyl-carrier-protein] C-acyltransferase (decarboxylating) | 11-methyl-dodecanoyl-ACP + H+ + Malonyl-[acyl-carrier protein] → 13-methyl-3-oxo-tetra-decanoyl-ACP + acyl carrier protein + CO2 | cytoplasm | 2.3.1.41 | HPSH112_RS04125 and HPSH112_RS01050 | -
13-methyl-3-oxo-tetra-decanoyl-ACPNADP+ oxidoreductase | 13-methyl-3-oxo-tetra-decanoyl-ACP + H+ + NADPH ⇌ 13-methyl-3-hydroxy-tetra-decanoyl-ACP + NADP+ | cytoplasm | 1.1.1.100 | HPSH112_RS02390 or HPSH112_RS04115 | -
13-methyl-3-hydroxy-tetra-decanoyl-ACP hydro-lyase | 13-methyl-3-hydroxy-tetra-decanoyl-ACP → 13-methyl-trans-tetra-dec-2-enoyl-ACP + H2O | cytoplasm | 4.2.1.59 | - | -
13-methyl-trans-tetra-dec-2-enoyl-ACPNAD+ oxidoreductase (A-specific) | 13-methyl-trans-tetra-dec-2-enoyl-ACP + H+ + NADH → 13-methyl-tetra-decanoyl-ACP + NAD+ | cytoplasm | 1.3.1.9 | HPSH112_RS00955 | -
13-methyl-tetra-decanoyl-ACPmalonyl-[acyl-carrier-protein] C-acyltransferase (decarboxylating) | 13-methyl-tetra-decanoyl-ACP + H+ + Malonyl-[acyl-carrier protein] → 15-methyl-3-oxo-hexa-decanoyl-ACP + acyl carrier protein + CO2 | cytoplasm | 2.3.1.41 | HPSH112_RS01050 and HPSH112_RS04125 | -
15-methyl-3-oxo-hexa-decanoyl-ACPNADP+ oxidoreductase | 15-methyl-3-oxo-hexa-decanoyl-ACP + H+ + NADPH ⇌ 15-methyl-3-hydroxy-hexa-decanoyl-ACP + NADP+ | cytoplasm | 1.1.1.100 | HPSH112_RS02390 or HPSH112_RS04115 | -
15-methyl-3-hydroxy-hexa-decanoyl-ACP hydro-lyase | 15-methyl-3-hydroxy-hexa-decanoyl-ACP → 15-methyl-trans-hexa-dec-2-enoyl-ACP + H2O | cytoplasm | 4.2.1.59 | - | -
15-methyl-trans-hexa-dec-2-enoyl-ACPNAD+ oxidoreductase (A-specific) | 15-methyl-trans-hexa-dec-2-enoyl-ACP + H+ + NADH → 15-methyl-hexa-decanoyl-ACP + NAD+ | cytoplasm | 1.3.1.9 | HPSH112_RS00955 | -
4-methyl-3-oxo-hexanoyl-ACPmalonyl-[acyl-carrier-protein] C-acyltransferase (decarboxylating) | 2-methylbutanoyl-ACP,2-methylbutyryl-ACP + H+ + Malonyl-[acyl-carrier protein] → 4-methyl-3-oxo-hexanoyl-ACP + acyl carrier protein + CO2 | cytoplasm | 2.3.1.41 | HPSH112_RS01050 and HPSH112_RS04125 | -
4-methyl-3-oxo-hexanoyl-ACPNADP+ oxidoreductase | 4-methyl-3-oxo-hexanoyl-ACP + H+ + NADPH ⇌ 4-methyl-3-hydroxy-hexanoyl-ACP + NADP+ | cytoplasm | 1.1.1.100 | HPSH112_RS04115 or HPSH112_RS02390 | -
4-methyl-3-hydroxy-hexanoyl-ACP hydro-lyase | 4-methyl-3-hydroxy-hexanoyl-ACP → 4-methyl-trans-hex-2-enoyl-ACP + H2O | cytoplasm | 4.2.1.59 | - | -
4-methyl-trans-hex-2-enoyl-ACPNAD+ oxidoreductase (A-specific) | 4-methyl-trans-hex-2-enoyl-ACP + H+ + NADH → 4-methyl-hexanoyl-ACP + NAD+ | cytoplasm | 1.3.1.9 | HPSH112_RS00955 | -
4-methyl-hexanoyl-ACPmalonyl-[acyl-carrier-protein] C-acyltransferase (decarboxylating) | 4-methyl-hexanoyl-ACP + H+ + Malonyl-[acyl-carrier protein] → 6-methyl-3-oxo-octanoyl-ACP + acyl carrier protein + CO2 | cytoplasm | 2.3.1.41 | HPSH112_RS01050 and HPSH112_RS04125 | -
6-methyl-3-oxo-octanoyl-ACPNADP+ oxidoreductase | 6-methyl-3-oxo-octanoyl-ACP + H+ + NADPH ⇌ 6-methyl-3-hydroxy-octanoyl-ACP + NADP+ | cytoplasm | 1.1.1.100 | HPSH112_RS02390 or HPSH112_RS04115 | -
6-methyl-3-hydroxy-octanoyl-ACP hydro-lyase | 6-methyl-3-hydroxy-octanoyl-ACP → 6-methyl-trans-oct-2-enoyl-ACP + H2O | cytoplasm | 4.2.1.59 | - | -
6-methyl-trans-oct-2-enoyl-ACPNAD+ oxidoreductase (A-specific) | 6-methyl-trans-oct-2-enoyl-ACP + H+ + NADH → 6-methyl-octanoyl-ACP + NAD+ | cytoplasm | 1.3.1.9 | HPSH112_RS00955 | -
6-methyl-octanoyl-ACPmalonyl-[acyl-carrier-protein] C-acyltransferase (decarboxylating) | 6-methyl-octanoyl-ACP + H+ + Malonyl-[acyl-carrier protein] → 8-methyl-3-oxo-decanoyl-ACP + acyl carrier protein + CO2 | cytoplasm | 2.3.1.41 | HPSH112_RS04125 and HPSH112_RS01050 | -
8-methyl-3-oxo-decanoyl-ACPNADP+ oxidoreductase | 8-methyl-3-oxo-decanoyl-ACP + H+ + NADPH ⇌ 8-methyl-3-hydroxy-decanoyl-ACP + NADP+ | cytoplasm | 1.1.1.100 | HPSH112_RS02390 or HPSH112_RS04115 | -
8-methyl-3-hydroxy-decanoyl-ACP hydro-lyase | 8-methyl-3-hydroxy-decanoyl-ACP → 8-methyl-trans-dec-2-enoyl-ACP + H2O | cytoplasm | 4.2.1.59 | - | -
8-methyl-trans-dec-2-enoyl-ACPNAD+ oxidoreductase (A-specific) | 8-methyl-trans-dec-2-enoyl-ACP + H+ + NADH → 8-methyl-decanoyl-ACP + NAD+ | cytoplasm | 1.3.1.9 | HPSH112_RS00955 | -
8-methyl-decanoyl-ACPmalonyl-[acyl-carrier-protein] C-acyltransferase (decarboxylating) | 8-methyl-decanoyl-ACP + H+ + Malonyl-[acyl-carrier protein] → 10-methyl-3-oxo-dodecanoyl-ACP + acyl carrier protein + CO2 | cytoplasm | 2.3.1.41 | HPSH112_RS04125 and HPSH112_RS01050 | -
10-methyl-3-oxo-dodecanoyl-ACPNADP+ oxidoreductase | 10-methyl-3-oxo-dodecanoyl-ACP + H+ + NADPH ⇌ 10-methyl-3-hydroxy-dodecanoyl-ACP + NADP+ | cytoplasm | 1.1.1.100 | HPSH112_RS02390 or HPSH112_RS04115 | -
10-methyl-3-hydroxy-dodecanoyl-ACP hydro-lyase | 10-methyl-3-hydroxy-dodecanoyl-ACP → 10-methyl-trans-dodec-2-enoyl-ACP + H2O | cytoplasm | 4.2.1.59 | - | -
10-methyl-trans-dodec-2-enoyl-ACPNAD+ oxidoreductase (A-specific) | 10-methyl-trans-dodec-2-enoyl-ACP + H+ + NADH → 10-methyl-dodecanoyl-ACP + NAD+ | cytoplasm | 1.3.1.9 | HPSH112_RS00955 | -
10-methyl-dodecanoyl-ACPmalonyl-[acyl-carrier-protein] C-acyltransferase (decarboxylating) | 10-methyl-dodecanoyl-ACP + H+ + Malonyl-[acyl-carrier protein] → 12-methyl-3-oxo-tetra-decanoyl-ACP + acyl carrier protein + CO2 | cytoplasm | 2.3.1.41 | HPSH112_RS01050 and HPSH112_RS04125 | -
12-methyl-3-oxo-tetra-decanoyl-ACPNADP+ oxidoreductase | 12-methyl-3-oxo-tetra-decanoyl-ACP + H+ + NADPH ⇌ 12-methyl-3-hydroxy-tetra-decanoyl-ACP + NADP+ | cytoplasm | 1.1.1.100 | HPSH112_RS02390 or HPSH112_RS04115 | -
12-methyl-3-hydroxy-tetra-decanoyl-ACP hydro-lyase | 12-methyl-3-hydroxy-tetra-decanoyl-ACP → 12-methyl-trans-tetra-dec-2-enoyl-ACP + H2O | cytoplasm | 4.2.1.59 | - | -
12-methyl-trans-tetra-dec-2-enoyl-ACPNAD+ oxidoreductase (A-specific) | 12-methyl-trans-tetra-dec-2-enoyl-ACP + H+ + NADH → 12-methyl-tetra-decanoyl-ACP + NAD+ | cytoplasm | 1.3.1.9 | HPSH112_RS00955 | -
12-methyl-tetra-decanoyl-ACPmalonyl-[acyl-carrier-protein] C-acyltransferase (decarboxylating) | 12-methyl-tetra-decanoyl-ACP + H+ + Malonyl-[acyl-carrier protein] → 14-methyl-3-oxo-hexa-decanoyl-ACP + acyl carrier protein + CO2 | cytoplasm | 2.3.1.41 | HPSH112_RS01050 and HPSH112_RS04125 | -
14-methyl-3-oxo-hexa-decanoyl-ACPNADP+ oxidoreductase | 14-methyl-3-oxo-hexa-decanoyl-ACP + H+ + NADPH ⇌ 14-methyl-3-hydroxy-hexa-decanoyl-ACP + NADP+ | cytoplasm | 1.1.1.100 | HPSH112_RS04115 or HPSH112_RS02390 | -
14-methyl-3-hydroxy-hexa-decanoyl-ACP hydro-lyase | 14-methyl-3-hydroxy-hexa-decanoyl-ACP → 14-methyl-trans-hexa-dec-2-enoyl-ACP + H2O | cytoplasm | 4.2.1.59 | - | -
14-methyl-trans-hexa-dec-2-enoyl-ACPNAD+ oxidoreductase (A-specific) | 14-methyl-trans-hexa-dec-2-enoyl-ACP + H+ + NADH → 14-methyl-hexa-decanoyl-ACP + NAD+ | cytoplasm | 1.3.1.9 | HPSH112_RS00955 | -
10-methyl-trans-undec-2-enoyl-ACPNAD+ oxidoreductase (A-specific) | 10-methyl-trans-undec-2-enoyl-ACP + H+ + NADH → 10-methyl-undecanoyl-ACP + NAD+ | cytoplasm | 1.3.1.9 | HPSH112_RS00955 | -
10-methyl-undecanoyl-ACPmalonyl-[acyl-carrier-protein] C-acyltransferase (decarboxylating) | 10-methyl-undecanoyl-ACP + H+ + Malonyl-[acyl-carrier protein] → 12-methyl-3-oxo-tridecanoyl-ACP + acyl carrier protein + CO2 | cytoplasm | 2.3.1.41 | HPSH112_RS01050 and HPSH112_RS04125 | -
12-methyl-3-oxo-tridecanoyl-ACPNADP+ oxidoreductase | 12-methyl-3-oxo-tridecanoyl-ACP + H+ + NADPH ⇌ 12-methyl-3-hydroxy-tridecanoyl-ACP + NADP+ | cytoplasm | 1.1.1.100 | HPSH112_RS02390 or HPSH112_RS04115 | -
12-methyl-trans-tridec-2-enoyl-ACPNAD+ oxidoreductase (A-specific) | 12-methyl-trans-tridec-2-enoyl-ACP + H+ + NADH → 12-methyl-tridecanoyl-ACP + NAD+ | cytoplasm | 1.3.1.9 | HPSH112_RS00955 | -
12-methyl-tridecanoyl-ACPmalonyl-[acyl-carrier-protein] C-acyltransferase (decarboxylating) | 12-methyl-tridecanoyl-ACP + H+ + Malonyl-[acyl-carrier protein] → 14-methyl-3-oxo-pentadecanoyl-ACP + acyl carrier protein + CO2 | cytoplasm | 2.3.1.41 | HPSH112_RS04125 and HPSH112_RS01050 | -
14-methyl-3-oxo-pentadecanoyl-ACPNADP+ oxidoreductase | 14-methyl-3-oxo-pentadecanoyl-ACP + H+ + NADPH ⇌ 14-methyl-3-hydroxy-pentadecanoyl-ACP + NADP+ | cytoplasm | 1.1.1.100 | HPSH112_RS02390 or HPSH112_RS04115 | -
14-methyl-trans-pentadec-2-enoyl-ACPNAD+ oxidoreductase (A-specific) | 14-methyl-trans-pentadec-2-enoyl-ACP + H+ + NADH → 14-methyl-pentadecanoyl-ACP + NAD+ | cytoplasm | 1.3.1.9 | HPSH112_RS00955 | -
4-methyl-trans-pent-2-enoyl-ACPNAD+ oxidoreductase (A-specific) | 4-methyl-trans-pent-2-enoyl-ACP + H+ + NADH → 4-methyl-pentanoyl-ACP + NAD+ | cytoplasm | 1.3.1.9 | HPSH112_RS00955 | -
4-methyl-pentanoyl-ACPmalonyl-[acyl-carrier-protein] C-acyltransferase (decarboxylating) | 4-methyl-pentanoyl-ACP + H+ + Malonyl-[acyl-carrier protein] → 6-methyl-3-oxo-heptanoyl-ACP + acyl carrier protein + CO2 | cytoplasm | 2.3.1.41 | HPSH112_RS01050 and HPSH112_RS04125 | -
6-methyl-3-oxo-heptanoyl-ACPNADP+ oxidoreductase | 6-methyl-3-oxo-heptanoyl-ACP + H+ + NADPH ⇌ 6-methyl-3-hydroxy-heptanoyl-ACP + NADP+ | cytoplasm | 1.1.1.100 | HPSH112_RS02390 or HPSH112_RS04115 | -
6-methyl-trans-hept-2-enoyl-ACPNAD+ oxidoreductase (A-specific) | 6-methyl-trans-hept-2-enoyl-ACP + H+ + NADH → 6-methyl-heptanoyl-ACP + NAD+ | cytoplasm | 1.3.1.9 | HPSH112_RS00955 | -
6-methyl-heptanoyl-ACPmalonyl-[acyl-carrier-protein] C-acyltransferase (decarboxylating) | 6-methyl-heptanoyl-ACP + H+ + Malonyl-[acyl-carrier protein] → 8-methyl-3-oxo-nonanoyl-ACP + acyl carrier protein + CO2 | cytoplasm | 2.3.1.41 | HPSH112_RS04125 and HPSH112_RS01050 | -
8-methyl-3-oxo-nonanoyl-ACPNADP+ oxidoreductase | 8-methyl-3-oxo-nonanoyl-ACP + H+ + NADPH ⇌ 8-methyl-3-hydroxy-nonanoyl-ACP + NADP+ | cytoplasm | 1.1.1.100 | HPSH112_RS02390 or HPSH112_RS04115 | -
8-methyl-trans-non-2-enoyl-ACPNAD+ oxidoreductase (A-specific) | 8-methyl-trans-non-2-enoyl-ACP + H+ + NADH → 8-methyl-nonanoyl-ACP + NAD+ | cytoplasm | 1.3.1.9 | HPSH112_RS00955 | -
8-methyl-nonanoyl-ACPmalonyl-[acyl-carrier-protein] C-acyltransferase (decarboxylating) | 8-methyl-nonanoyl-ACP + H+ + Malonyl-[acyl-carrier protein] → 10-methyl-3-oxo-undecanoyl-ACP + acyl carrier protein + CO2 | cytoplasm | 2.3.1.41 | HPSH112_RS01050 and HPSH112_RS04125 | -
10-methyl-3-oxo-undecanoyl-ACPNADP+ oxidoreductase | 10-methyl-3-oxo-undecanoyl-ACP + H+ + NADPH ⇌ 10-methyl-3-hydroxy-undecanoyl-ACP + NADP+ | cytoplasm | 1.1.1.100 | HPSH112_RS04115 or HPSH112_RS02390 | -
beta-ketoacyl-ACP synthase | Acetyl-ACP + H+ + Malonyl-[acyl-carrier protein] → acyl carrier protein + Acetoacetyl-ACP + CO2 | cytoplasm | 2.3.1.41 | HPSH112_RS01050 and HPSH112_RS04125 | -
3-oxoacyl-[acyl-carrier-protein] reductase (n-C4:0) | Acetoacetyl-ACP + H+ + NADPH ⇌ (3R)-3-Hydroxyacyl-[acyl-carrier protein] + NADP+ | cytoplasm | 1.1.1.100 | HPSH112_RS04115 or HPSH112_RS02390 or WP_001160832.1 | -
3-hydroxyacyl-[acyl-carrier-protein] dehydratase (n-C4:0) | (3R)-3-Hydroxyacyl-[acyl-carrier protein] → But-2-enoyl-[acyl-carrier protein] + H2O | cytoplasm | 4.2.1.59 | - | -
enoyl-[acyl-carrier-protein] reductase (NADH) (n-C4:0) | But-2-enoyl-[acyl-carrier protein] + H+ + NADH → Butyryl-ACP (n-C4:0ACP) + NAD+ | cytoplasm | 1.3.1.9 | HPSH112_RS00955 | -
3-oxoacyl-[acyl-carrier-protein] synthase (n-C6:0) | Butyryl-ACP (n-C4:0ACP) + H+ + Malonyl-[acyl-carrier protein] → 3-Oxohexanoyl-[acyl-carrier protein] + acyl carrier protein + CO2 | cytoplasm | 2.3.1.41 | HPSH112_RS04125 and HPSH112_RS01050 | -
3-oxoacyl-[acyl-carrier-protein] reductase (n-C6:0) | 3-Oxohexanoyl-[acyl-carrier protein] + H+ + NADPH ⇌ (R)-3-Hydroxyhexanoyl-[acyl-carrier protein] + NADP+ | cytoplasm | 1.1.1.100 | HPSH112_RS04115 or HPSH112_RS02390 or WP_001160832.1 | -
3-hydroxyacyl-[acyl-carrier-protein] dehydratase (n-C6:0) | (R)-3-Hydroxyhexanoyl-[acyl-carrier protein] → H2O + trans-Hex-2-enoyl-[acyl-carrier protein] | cytoplasm | 4.2.1.59 | - | -
enoyl-[acyl-carrier-protein] reductase (NADH) (n-C6:0) | H+ + NADH + trans-Hex-2-enoyl-[acyl-carrier protein] → Hexanoyl-ACP (n-C6:0ACP) + NAD+ | cytoplasm | 1.3.1.9 | HPSH112_RS00955 | -
3-oxoacyl-[acyl-carrier-protein] synthase (n-C8:0) | H+ + Hexanoyl-ACP (n-C6:0ACP) + Malonyl-[acyl-carrier protein] → 3-Oxooctanoyl-[acyl-carrier protein] + acyl carrier protein + CO2 | cytoplasm | 2.3.1.41 | HPSH112_RS01050 and HPSH112_RS04125 | -
3-oxoacyl-[acyl-carrier-protein] reductase (n-C8:0) | 3-Oxooctanoyl-[acyl-carrier protein] + H+ + NADPH ⇌ (R)-3-Hydroxyoctanoyl-[acyl-carrier protein] + NADP+ | cytoplasm | 1.1.1.100 | HPSH112_RS02390 or HPSH112_RS04115 or WP_001160832.1 | -
3-hydroxyacyl-[acyl-carrier-protein] dehydratase (n-C8:0) | (R)-3-Hydroxyoctanoyl-[acyl-carrier protein] → H2O + trans-Oct-2-enoyl-[acyl-carrier protein] | cytoplasm | 4.2.1.59 | - | -
enoyl-[acyl-carrier-protein] reductase (NADH) (n-C8:0) | H+ + NADH + trans-Oct-2-enoyl-[acyl-carrier protein] → NAD+ + Octanoyl-ACP (n-C8:0ACP) | cytoplasm | 1.3.1.9 | HPSH112_RS00955 | -
3-oxoacyl-[acyl-carrier-protein] synthase (n-C10:0) | H+ + Malonyl-[acyl-carrier protein] + Octanoyl-ACP (n-C8:0ACP) → 3-Oxodecanoyl-[acyl-carrier protein] + acyl carrier protein + CO2 | cytoplasm | 2.3.1.41 | HPSH112_RS04125 and HPSH112_RS01050 | -
3-oxoacyl-[acyl-carrier-protein] reductase (n-C10:0) | 3-Oxodecanoyl-[acyl-carrier protein] + H+ + NADPH ⇌ (R)-3-Hydroxydecanoyl-[acyl-carrier protein] + NADP+ | cytoplasm | 1.1.1.100 | HPSH112_RS04115 or HPSH112_RS02390 or WP_001160832.1 | -
3-hydroxyacyl-[acyl-carrier-protein] dehydratase (n-C10:0) | (R)-3-Hydroxydecanoyl-[acyl-carrier protein] → H2O + trans-Dec-2-enoyl-[acyl-carrier protein] | cytoplasm | 4.2.1.59 | - | -
enoyl-[acyl-carrier-protein] reductase (NADH) (n-C10:0) | H+ + NADH + trans-Dec-2-enoyl-[acyl-carrier protein] → Decanoyl-ACP (n-C10:0ACP) + NAD+ | cytoplasm | 1.3.1.9 | HPSH112_RS00955 | -
3-oxoacyl-[acyl-carrier-protein] synthase (n-C12:0) | Decanoyl-ACP (n-C10:0ACP) + H+ + Malonyl-[acyl-carrier protein] → 3-Oxododecanoyl-[acyl-carrier protein] + acyl carrier protein + CO2 | cytoplasm | 2.3.1.41 | HPSH112_RS04125 and HPSH112_RS01050 | -
3-oxoacyl-[acyl-carrier-protein] reductase (n-C12:0) | 3-Oxododecanoyl-[acyl-carrier protein] + H+ + NADPH ⇌ (R)-3-Hydroxydodecanoyl-[acyl-carrier protein] + NADP+ | cytoplasm | 1.1.1.100 | HPSH112_RS02390 or HPSH112_RS04115 or WP_001160832.1 | -
3-hydroxyacyl-[acyl-carrier-protein] dehydratase (n-C12:0) | (R)-3-Hydroxydodecanoyl-[acyl-carrier protein] → H2O + trans-Dodec-2-enoyl-[acyl-carrier protein] | cytoplasm | 4.2.1.59 | - | -
enoyl-[acyl-carrier-protein] reductase (NADH) (n-C12:0) | H+ + NADH + trans-Dodec-2-enoyl-[acyl-carrier protein] → Dodecanoyl-ACP (n-C12:0ACP) + NAD+ | cytoplasm | 1.3.1.9 | HPSH112_RS00955 | -
3-oxoacyl-[acyl-carrier-protein] synthase (n-C14:0) | Dodecanoyl-ACP (n-C12:0ACP) + H+ + Malonyl-[acyl-carrier protein] → 3-Oxotetradecanoyl-[acyl-carrier protein] + acyl carrier protein + CO2 | cytoplasm | 2.3.1.41 | HPSH112_RS01050 and HPSH112_RS04125 | -
3-oxoacyl-[acyl-carrier-protein] reductase (n-C14:0) | 3-Oxotetradecanoyl-[acyl-carrier protein] + H+ + NADPH ⇌ (R)-3-Hydroxytetradecanoyl-[acyl-carrier protein] + NADP+ | cytoplasm | 1.1.1.100 | HPSH112_RS04115 or HPSH112_RS02390 or WP_001160832.1 | -
3-hydroxyacyl-[acyl-carrier-protein] dehydratase (n-C14:0) | (R)-3-Hydroxytetradecanoyl-[acyl-carrier protein] → H2O + trans-Tetradec-2-enoyl-[acyl-carrier protein] | cytoplasm | 4.2.1.59 | - | -
enoyl-[acyl-carrier-protein] reductase (NADH) (n-C14:0) | H+ + NADH + trans-Tetradec-2-enoyl-[acyl-carrier protein] → Myristoyl-ACP (n-C14:0ACP) + NAD+ | cytoplasm | 1.3.1.9 | HPSH112_RS00955 | -
3-oxoacyl-[acyl-carrier-protein] synthase (n-C16:0) | H+ + Malonyl-[acyl-carrier protein] + Myristoyl-ACP (n-C14:0ACP) → 3-Oxohexadecanoyl-[acyl-carrier protein] + acyl carrier protein + CO2 | cytoplasm | 2.3.1.41 | HPSH112_RS04125 and HPSH112_RS01050 | -
3-oxoacyl-[acyl-carrier-protein] reductase (n-C16:0) | 3-Oxohexadecanoyl-[acyl-carrier protein] + H+ + NADPH ⇌ R-3-hydroxypalmitoyl-[acyl-carrier protein] + NADP+ | cytoplasm | 1.1.1.100 | HPSH112_RS04115 or HPSH112_RS02390 or WP_001160832.1 | -
3-hydroxyacyl-[acyl-carrier-protein] dehydratase (n-C16:0) | R-3-hydroxypalmitoyl-[acyl-carrier protein] → H2O + trans-Hexadec-2-enoyl-[acyl-carrier protein] | cytoplasm | 4.2.1.59 | - | -
enoyl-[acyl-carrier-protein] reductase (NADH) (n-C16:0) | H+ + NADH + trans-Hexadec-2-enoyl-[acyl-carrier protein] → NAD+ + Palmitoyl-ACP (n-C16:0ACP) | cytoplasm | 1.3.1.9 | HPSH112_RS00955 | -
3-oxoacyl-[acyl-carrier-protein] synthase (n-C18:0) | H+ + Malonyl-[acyl-carrier protein] + Palmitoyl-ACP (n-C16:0ACP) → 3-Oxooctadecanoyl-[acyl-carrier protein] + acyl carrier protein + CO2 | cytoplasm | 2.3.1.41 | HPSH112_RS01050 and HPSH112_RS04125 | -
3-oxoacyl-[acyl-carrier-protein] reductase (n-C18:0) | 3-Oxooctadecanoyl-[acyl-carrier protein] + H+ + NADPH ⇌ (R)-3-Hydroxyoctadecanoyl-[acyl-carrier protein] + NADP+ | cytoplasm | 1.1.1.100 | HPSH112_RS04115 or HPSH112_RS02390 | -
3-hydroxyacyl-[acyl-carrier-protein] dehydratase (n-C18:0) | (R)-3-Hydroxyoctadecanoyl-[acyl-carrier protein] → H2O + trans-octadec-2-enoyl-[acyl-carrier protein] | cytoplasm | 4.2.1.59 | - | -
enoyl-[acyl-carrier-protein] reductase (NADH) (n-C18:0) | H+ + NADH + trans-octadec-2-enoyl-[acyl-carrier protein] → NAD+ + Octadecanoyl-ACP (n-C18:0ACP) | cytoplasm | 1.3.1.9 | HPSH112_RS00955 | -
Fatty Acid Synthase Polyunsaturated Fatty Acid Biosynthesis | 3-Oxostearoyl-ACP + H+ + NADPH → 3-Hydroxystearoyl-ACP + NADP+ | cytoplasm | 2.3.1.85 | WP_001160832.1 | -

Genes: HPSH112_RS04115, HPSH112_RS02390, WP_001160832.1, HPSH112_RS04125, HPSH112_RS01050, HPSH112_RS00955

Subsystem: Fatty acid synthesis